A KEGG organism pathway
Organism: Mycobacterium tuberculosis Beijing/NITR203 (Prokaryotes > Bacteria > Actinomycetota > Mycobacterium)
Genes are placed on KEGG's reference pathway by orthology. The organism may not use every step.

Genes:
J112_19945: DNA polymerase III subunit epsilon [K02342; EC 2.7.7.7]
J112_11755: hypothetical protein [K02342; EC 2.7.7.7]
dnaE (J112_08300): DNA polymerase III subunit alpha [K02337; EC 2.7.7.7]
J112_19995: DNA polymerase III subunits gamma and tau [K02343; EC 2.7.7.7]
J112_19590: DNA polymerase III subunit delta' [K02341; EC 2.7.7.7]
J112_12945: hypothetical protein [K02340; EC 2.7.7.7]
J112_00010: DNA polymerase III subunit beta [K02338; EC 2.7.7.7]
J112_00305: replicative DNA helicase [K02314; EC 5.6.2.3]
dnaG (J112_12570): DNA primase [K02316; EC 2.7.7.101]
J112_00290: single-stranded DNA-binding protein [K03111]
J112_13290: hypothetical protein [K03111]
J112_11955: bifunctional RNase H/acid phosphatase [K22316; EC 3.1.26.4, 3.1.3.73]
rnhB (J112_15540): ribonuclease HII [K03470; EC 3.1.26.4]
J112_08715: DNA polymerase I [K02335; EC 2.7.7.7]
ligA (J112_16140): NAD-dependent DNA ligase LigA [K01972; EC 6.5.1.2]

This pathway is DNA replication - Mycobacterium tuberculosis Beijing/NITR203.
KEGG pathway mtj03030
Class: Genetic Information Processing > Replication and repair
